reducedModel-iJO-EX_xyl-D(e)-anaerobic (zakandrewking/optSwap): Transport, Outer Membrane Porin
Organism: Escherichia coli str. K-12 substr. MG1655
96 reactions and 7 genes.

- (R)-Propane-1,2-diol [periplasm] -> (R)-Propane-1,2-diol [extracellular space]. (R)-Propane-1,2-diol transport via diffusion (extracellular to periplasm), encoded by phoE [b0241] or ompF [b0929] or ompN [b1377] or ompC [b2215].
- (S)-Propane-1,2-diol [periplasm] -> (S)-Propane-1,2-diol [extracellular space]. (S)-Propane-1,2-diol transport via diffusion (extracellular to periplasm), encoded by phoE [b0241] or ompF [b0929] or ompN [b1377] or ompC [b2215].
- L-alanine-D-glutamate-meso-2,6-diaminoheptanedioate [periplasm] -> L-alanine-D-glutamate-meso-2,6-diaminoheptanedioate [extracellular space]. LalaDgluMdap (tripeptide) transport via diffusion (extracellular to periplasm), encoded by phoE [b0241] or ompF [b0929] or ompN [b1377] or ompC [b2215].
- L-alanine-D-glutamate-meso-2,6-diaminoheptanedioate-D-alanine [periplasm] -> L-alanine-D-glutamate-meso-2,6-diaminoheptanedioate-D-alanine [extracellular space]. LalaDgluMdapDala (pentapeptide) transport via diffusion (extracellular to periplasm), encoded by phoE [b0241] or ompF [b0929] or ompN [b1377] or ompC [b2215].
- 5-Methylthio-D-ribose [periplasm] -> 5-Methylthio-D-ribose [extracellular space]. 5-Methylthio-D-ribose transport via proton diffusion (extracellular to periplasm), encoded by ompN [b1377] or ompF [b0929] or ompC [b2215] or phoE [b0241].
- 4-Aminobutanoate [periplasm] -> 4-Aminobutanoate [extracellular space]. 4-aminobutyrate transport via diffusion (extracellular to periplasm), encoded by phoE [b0241] or ompF [b0929] or ompN [b1377] or ompC [b2215].
- Acetaldehyde [periplasm] -> Acetaldehyde [extracellular space]. acetaldehyde transport via diffusion (extracellular to periplasm), encoded by phoE [b0241] or ompF [b0929] or ompN [b1377] or ompC [b2215].
- O-Acetyl-L-serine [periplasm] -> O-Acetyl-L-serine [extracellular space]. O-Acetyl-L-serine transport via diffusion (extracellular to periplasm), encoded by ompN [b1377] or ompC [b2215] or phoE [b0241] or ompF [b0929].
- Acetate [periplasm] -> Acetate [extracellular space]. Acetate transport via diffusion (extracellular to periplasm), encoded by phoE [b0241] or ompF [b0929] or ompN [b1377] or ompC [b2215].
- Adenine [periplasm] -> Adenine [extracellular space]. adenine transport via diffusion (extracellular to periplasm), encoded by phoE [b0241] or ompF [b0929] or ompN [b1377] or ompC [b2215].
- Agmatine [periplasm] -> Agmatine [extracellular space]. agmatine transport via diffusion (extracellular to periplasm), encoded by phoE [b0241] or ompF [b0929] or ompN [b1377] or ompC [b2215].
- 2-Oxoglutarate [periplasm] -> 2-Oxoglutarate [extracellular space]. alpha-ketoglutarate transport via diffusion (extracellular to periplasm), encoded by phoE [b0241] or ompF [b0929] or ompN [b1377] or ompC [b2215].
- D-Alanyl-D-alanine [periplasm] -> D-Alanyl-D-alanine [extracellular space]. D-alanyl-D-alanine (DalaDala) transport via diffusion (extracellular to periplasm), encoded by phoE [b0241] or ompF [b0929] or ompN [b1377] or ompC [b2215].
- L-Alanine [periplasm] -> L-Alanine [extracellular space]. L-alanine transport via diffusion (extracellular to periplasm), encoded by phoE [b0241] or ompF [b0929] or ompN [b1377] or ompC [b2215].
- Allantoin [periplasm] -> Allantoin [extracellular space]. allantoin transport via diffusion (extracellular to periplasm), encoded by phoE [b0241] or ompF [b0929] or ompN [b1377] or ompC [b2215].
- N-Acetyl-D-glucosamine(anhydrous)N-Acetylmuramic acid [periplasm] -> N-Acetyl-D-glucosamine(anhydrous)N-Acetylmuramic acid [extracellular space]. GlcNAc-anhMurNAc transport via diffusion (extracellular to periplasm), encoded by phoE [b0241] or ompF [b0929] or ompN [b1377] or ompC [b2215].
- L-Arginine [periplasm] -> L-Arginine [extracellular space]. L-arginine transport via diffusion (extracellular to periplasm), encoded by phoE [b0241] or ompF [b0929] or ompN [b1377] or ompC [b2215].
- L-Asparagine [periplasm] -> L-Asparagine [extracellular space]. L-asparagine transport via diffusion (extracellular to periplasm), encoded by phoE [b0241] or ompF [b0929] or ompN [b1377] or ompC [b2215].
- L-Aspartate [periplasm] -> L-Aspartate [extracellular space]. L-aspartate transport via diffusion (extracellular to periplasm), encoded by phoE [b0241] or ompF [b0929] or ompN [b1377] or ompC [b2215].
- Calcium [extracellular space] -> Calcium [periplasm]. calcium (Ca+2) transport via diffusion (extracellular to periplasm) (EC 3.6.3.8), encoded by phoE [b0241] or ompF [b0929] or ompN [b1377] or ompC [b2215].
- Cys-Gly [periplasm] -> Cys-Gly [extracellular space]. L-Cysteinylglycine transport via diffusion (extracellular to periplasm), encoded by phoE [b0241] or ompF [b0929] or ompN [b1377] or ompC [b2215].
- Citrate [periplasm] -> Citrate [extracellular space]. citrate transport via diffusion (extracellular to periplasm), encoded by phoE [b0241] or ompF [b0929] or ompN [b1377] or ompC [b2215].
- Chloride [extracellular space] -> Chloride [periplasm]. chloride (Cl-1) transport via diffusion (extracellular to periplasm), encoded by phoE [b0241] or ompF [b0929] or ompN [b1377] or ompC [b2215].
- Chloramphenicol [extracellular space] -> Chloramphenicol [periplasm]. Chloramphenicol transport via diffusion (extracellular to periplasm), encoded by ompN [b1377] or ompC [b2215] or ompF [b0929] or phoE [b0241].
- CO2 [extracellular space] <-> CO2 [periplasm]. CO2 transport via diffusion (extracellular to periplasm), encoded by phoE [b0241] or ompF [b0929] or ompN [b1377] or ompC [b2215].
- Co2+ [extracellular space] -> Co2+ [periplasm]. cobalt (Co+2) transport via diffusion (extracellular to periplasm), encoded by phoE [b0241] or ompF [b0929] or ompN [b1377] or ompC [b2215].
- Cu2+ [extracellular space] -> Cu2+ [periplasm]. copper (Cu+2) transport via diffusion (extracellular to periplasm), encoded by ompC [b2215] or phoE [b0241] or ompF [b0929] or ompN [b1377].
- L-Cysteine [periplasm] -> L-Cysteine [extracellular space]. L-cysteine transport via diffusion (extracellular to periplasm), encoded by phoE [b0241] or ompF [b0929] or ompN [b1377] or ompC [b2215].
- Cytidine [periplasm] -> Cytidine [extracellular space]. cytidine transport via diffusion (extracellular to periplasm), encoded by phoE [b0241] or ompF [b0929] or ompN [b1377] or ompC [b2215].
- D-Lactate [periplasm] -> D-Lactate [extracellular space]. D-lactate transport via diffusion (extracellular to periplasm), encoded by phoE [b0241] or ompF [b0929] or ompN [b1377] or ompC [b2215].
- D-Alanine [periplasm] -> D-Alanine [extracellular space]. D-Alanine transport via diffusion (extracellular to periplasm), encoded by phoE [b0241] or ompF [b0929] or ompN [b1377] or ompC [b2215].
- 1,5-Diaminopentane [periplasm] -> 1,5-Diaminopentane [extracellular space]. 1,5-Diaminopentane transport via diffusion (extracellular to periplasm), encoded by phoE [b0241] or ompF [b0929] or ompN [b1377] or ompC [b2215].
- Dihydroxyacetone [periplasm] -> Dihydroxyacetone [extracellular space]. Dihydroxyacetone transport via diffusion (extracellular to periplasm), encoded by phoE [b0241] or ompF [b0929] or ompN [b1377] or ompC [b2215].
- doxorubicin [extracellular space] -> doxorubicin [periplasm]. Doxorubicin transport via diffusion (extracellular to periplasm), encoded by ompN [b1377] or ompC [b2215] or ompF [b0929] or phoE [b0241].
- Ethanolamine [periplasm] -> Ethanolamine [extracellular space]. ethanolamine transport via diffusion (extracellular), encoded by phoE [b0241] or ompF [b0929] or ompN [b1377] or ompC [b2215].
- Ethanol [periplasm] -> Ethanol [extracellular space]. ethanol transport via diffusion (extracellular to periplasm), encoded by phoE [b0241] or ompF [b0929] or ompN [b1377] or ompC [b2215].
- Fe2+ [extracellular space] <-> Fe2+ [periplasm]. iron (II) transport via diffusion (extracellular to periplasm), encoded by phoE [b0241] or ompF [b0929] or ompN [b1377] or ompC [b2215].
- Fe3+ [extracellular space] -> Fe3+ [periplasm]. iron (III) transport via diffusion (extracellular to periplasm), encoded by phoE [b0241] or ompF [b0929] or ompN [b1377] or ompC [b2215].
- Formate [periplasm] -> Formate [extracellular space]. formate transport via diffusion (extracellular to periplasm), encoded by phoE [b0241] or ompF [b0929] or ompN [b1377] or ompC [b2215].
- fusidic acid [extracellular space] -> fusidic acid [periplasm]. Fusidic acid transport via diffusion (extracellular to periplasm), encoded by ompN [b1377] or ompC [b2215] or ompF [b0929] or phoE [b0241].
- sn-Glycero-3-phosphoethanolamine [periplasm] -> sn-Glycero-3-phosphoethanolamine [extracellular space]. glycero-3-phosphoethanolamine transport via diffusion (extracellular to periplasm), encoded by ompF [b0929] or ompN [b1377] or ompC [b2215] or phoE [b0241].
- Glycerophosphoglycerol [periplasm] -> Glycerophosphoglycerol [extracellular space]. glycerophoglycerol transport via diffusion (extracellular to periplasm), encoded by phoE [b0241] or ompF [b0929] or ompN [b1377] or ompC [b2215].
- D-Glucose [periplasm] -> D-Glucose [extracellular space]. glucose transport via diffusion (extracellular to periplasm), encoded by phoE [b0241] or ompF [b0929] or ompN [b1377] or ompC [b2215].
- L-Glutamate [periplasm] -> L-Glutamate [extracellular space]. L-glutamate transport via diffusion (extracellular to periplasm), encoded by phoE [b0241] or ompF [b0929] or ompN [b1377] or ompC [b2215].
- D-Glyceraldehyde [periplasm] -> D-Glyceraldehyde [extracellular space]. Glyceraldehyde transport via diffusion (extracellular to periplasm), encoded by phoE [b0241] or ompF [b0929] or ompN [b1377] or ompC [b2215].
- Glycerol 3-phosphate [periplasm] -> Glycerol 3-phosphate [extracellular space]. Glycerol-3-phosphate transport via diffusion (extracellular to periplasm), encoded by phoE [b0241] or ompF [b0929] or ompN [b1377] or ompC [b2215].
- (R)-Glycerate [periplasm] -> (R)-Glycerate [extracellular space]. D-glycerate transport via diffusion (extracellular to periplasm), encoded by phoE [b0241] or ompF [b0929] or ompN [b1377] or ompC [b2215].
- Glycolate [periplasm] -> Glycolate [extracellular space]. glycolate transport via diffusion (extracellular to periplasm), encoded by phoE [b0241] or ompF [b0929] or ompN [b1377] or ompC [b2215].
- Glycerol [periplasm] -> Glycerol [extracellular space]. glycerol transport via diffusion (extracellular to periplasm), encoded by phoE [b0241] or ompF [b0929] or ompN [b1377] or ompC [b2215].
- Glycine [periplasm] -> Glycine [extracellular space]. Glycine transport via diffusion (extracellular to periplasm), encoded by phoE [b0241] or ompF [b0929] or ompN [b1377] or ompC [b2215].
- Reduced glutathione [periplasm] -> Reduced glutathione [extracellular space]. glutathione transport via diffusion (extracellular to periplasm), encoded by phoE [b0241] or ompF [b0929] or ompN [b1377] or ompC [b2215].
- H2O [extracellular space] <-> H2O [periplasm]. H2O transport via diffusion (extracellular to periplasm), encoded by ompA [b0957] or ompL [b3875] or ompC [b2215] or phoE [b0241] or ompG [b1319] or ompN [b1377] or ompF [b0929] (can also be spontaneous).
- Hydrogen sulfide [periplasm] -> Hydrogen sulfide [extracellular space]. h2s transport via diffusion (extracellular to periplasm), encoded by phoE [b0241] or ompF [b0929] or ompN [b1377] or ompC [b2215].
- L-Histidine [periplasm] -> L-Histidine [extracellular space]. L-histidine transport via diffusion (extracellular to periplasm), encoded by phoE [b0241] or ompF [b0929] or ompN [b1377] or ompC [b2215].
- L-Homoserine [periplasm] -> L-Homoserine [extracellular space]. L-homoserine transport via diffusion (extracellular to periplasm), encoded by phoE [b0241] or ompF [b0929] or ompN [b1377] or ompC [b2215].
- Hexanoate (n-C6:0) [periplasm] -> Hexanoate (n-C6:0) [extracellular space]. Hexanoate transport via diffusion (extracellular to periplasm), encoded by ompC [b2215] or phoE [b0241] or ompF [b0929] or ompN [b1377].
- Hypoxanthine [periplasm] -> Hypoxanthine [extracellular space]. Hypoxanthine transport via diffusion (extracellular to periplasm), encoded by phoE [b0241] or ompF [b0929] or ompN [b1377] or ompC [b2215].
- H+ [extracellular space] <-> H+ [periplasm]. proton transport via diffusion (extracellular to periplasm), encoded by ompF [b0929] or ompN [b1377] or ompC [b2215] or phoE [b0241].
- L-Isoleucine [periplasm] -> L-Isoleucine [extracellular space]. L-isoleucine transport via diffusion (extracellular to periplasm), encoded by phoE [b0241] or ompF [b0929] or ompN [b1377] or ompC [b2215].
- Indole [periplasm] -> Indole [extracellular space]. Indole transport via diffusion (extracellular to periplasm), encoded by phoE [b0241] or ompF [b0929] or ompN [b1377] or ompC [b2215].
- potassium [extracellular space] -> potassium [periplasm]. potassium transport via diffusion (extracellular to periplasm), encoded by phoE [b0241] or ompF [b0929] or ompN [b1377] or ompC [b2215].
- L-Lactate [periplasm] -> L-Lactate [extracellular space]. L-lactate transport via diffusion (extracellular to periplasm), encoded by ompF [b0929] or ompN [b1377] or ompC [b2215] or phoE [b0241].
- L-Leucine [periplasm] -> L-Leucine [extracellular space]. L-leucine transport via diffusion (extracellular to periplasm), encoded by phoE [b0241] or ompF [b0929] or ompN [b1377] or ompC [b2215].
- L-Lysine [periplasm] -> L-Lysine [extracellular space]. L-lysine transport via diffusion (extracellular to periplasm), encoded by phoE [b0241] or ompF [b0929] or ompN [b1377] or ompC [b2215].
- L-Malate [periplasm] -> L-Malate [extracellular space]. Malate transport via diffusion (extracellular to periplasm), encoded by phoE [b0241] or ompF [b0929] or ompN [b1377] or ompC [b2215].
- Methanol [periplasm] -> Methanol [extracellular space]. Methanol transport via diffusion (extracellular to periplasm), encoded by ompN [b1377] or ompF [b0929] or ompC [b2215] or phoE [b0241].
- magnesium [extracellular space] -> magnesium [periplasm]. magnesium (Mg+2) transport via diffusion (extracellular to periplasm), encoded by phoE [b0241] or ompF [b0929] or ompN [b1377] or ompC [b2215].
- minocycline [extracellular space] -> minocycline [periplasm]. Minocycline transport via diffusion (extracellular to periplasm), encoded by ompN [b1377] or ompC [b2215] or ompF [b0929] or phoE [b0241].
- Mn2+ [extracellular space] -> Mn2+ [periplasm]. Manganese (Mn+2) transport via diffusion (extracellular to periplasm), encoded by phoE [b0241] or ompF [b0929] or ompN [b1377] or ompC [b2215].
- Molybdate [extracellular space] -> Molybdate [periplasm]. molybdate transport via diffusion (extracellular to periplasm), encoded by phoE [b0241] or ompF [b0929] or ompN [b1377] or ompC [b2215].
- Ammonium [extracellular space] -> Ammonium [periplasm]. ammonia transport via diffusion (extracellular to periplasm), encoded by phoE [b0241] or ompF [b0929] or ompN [b1377] or ompC [b2215].
- nickel [extracellular space] -> nickel [periplasm]. nickel transport via diffusion (extracellular to periplasm), encoded by phoE [b0241] or ompF [b0929] or ompN [b1377] or ompC [b2215].
- Ornithine [periplasm] -> Ornithine [extracellular space]. ornithine transport via diffusion (extracellular to periplasm), encoded by phoE [b0241] or ompF [b0929] or ompN [b1377] or ompC [b2215].
- L-Phenylalanine [periplasm] -> L-Phenylalanine [extracellular space]. L-phenylalanine transport via diffusion (extracellular to periplasm), encoded by phoE [b0241] or ompF [b0929] or ompN [b1377] or ompC [b2215].
- Phosphate [extracellular space] -> Phosphate [periplasm]. phosphate transport via diffusion (extracellular to periplasm), encoded by phoE [b0241] or ompF [b0929] or ompN [b1377] or ompC [b2215].
- L-Proline [periplasm] -> L-Proline [extracellular space]. L-proline transport via diffusion (extracellular to periplasm), encoded by ompN [b1377] or ompC [b2215] or phoE [b0241] or ompF [b0929].
- Putrescine [periplasm] -> Putrescine [extracellular space]. putrescine transport via diffusion (extracellular to periplasm), encoded by phoE [b0241] or ompF [b0929] or ompN [b1377] or ompC [b2215].
- Pyruvate [periplasm] -> Pyruvate [extracellular space]. pyruvate transport via diffusion (extracellular to periplasm), encoded by phoE [b0241] or ompF [b0929] or ompN [b1377] or ompC [b2215].
- Quinate [periplasm] -> Quinate [extracellular space]. Quinate transport via diffusion (extracellular to periplasm), encoded by ompC [b2215] or ompN [b1377] or phoE [b0241] or ompF [b0929].
- L-Serine [periplasm] -> L-Serine [extracellular space]. L-serine transport via diffusion (extracellular to periplasm), encoded by phoE [b0241] or ompF [b0929] or ompN [b1377] or ompC [b2215].
- Sulfate [extracellular space] -> Sulfate [periplasm]. sulfate transport via diffusion (extracellular to periplasm), encoded by phoE [b0241] or ompF [b0929] or ompN [b1377] or ompC [b2215].
- Spermidine [periplasm] -> Spermidine [extracellular space]. spermidine transport via diffusion (extracellular to periplasm), encoded by phoE [b0241] or ompF [b0929] or ompN [b1377] or ompC [b2215].
- Succinate [periplasm] -> Succinate [extracellular space]. succinate transport via diffusion (extracellular to periplasm), encoded by phoE [b0241] or ompF [b0929] or ompN [b1377] or ompC [b2215].
- Thymidine [periplasm] -> Thymidine [extracellular space]. thymidine transport via diffusion (extracellular to periplasm), encoded by phoE [b0241] or ompF [b0929] or ompN [b1377] or ompC [b2215].
- L-Threonine [periplasm] -> L-Threonine [extracellular space]. L-threonine transport via diffusion (extracellular to periplasm), encoded by phoE [b0241] or ompF [b0929] or ompN [b1377] or ompC [b2215].
- Thymine [periplasm] -> Thymine [extracellular space]. thymine transport via diffusion (extracellular to periplasm), encoded by ompF [b0929] or ompN [b1377] or ompC [b2215] or phoE [b0241].
- L-Tryptophan [periplasm] -> L-Tryptophan [extracellular space]. L-tryptophan transport via diffusion (extracellular to periplasm), encoded by phoE [b0241] or ompF [b0929] or ompN [b1377] or ompC [b2215].
- tetracycline [extracellular space] -> tetracycline [periplasm]. Tetracycline transport via diffusion (extracellular to periplasm), encoded by ompN [b1377] or ompC [b2215] or ompF [b0929] or phoE [b0241].
- L-Tyrosine [periplasm] -> L-Tyrosine [extracellular space]. L-tyrosine transport via diffusion (extracellular to periplasm), encoded by phoE [b0241] or ompF [b0929] or ompN [b1377] or ompC [b2215].
- Uracil [periplasm] -> Uracil [extracellular space]. uracil transport via diffusion (extracellular to periplasm), encoded by phoE [b0241] or ompF [b0929] or ompN [b1377] or ompC [b2215].
- Urea [periplasm] -> Urea [extracellular space]. Urea transport via diffusion (extracellular to periplasm), encoded by phoE [b0241] or ompF [b0929] or ompN [b1377] or ompC [b2215].
- L-Valine [periplasm] -> L-Valine [extracellular space]. L-valine transport via diffusion (extracellular to periplasm), encoded by phoE [b0241] or ompF [b0929] or ompN [b1377] or ompC [b2215].
- Xanthine [periplasm] -> Xanthine [extracellular space]. xanthine transport via diffusion (extracellular to periplasm), encoded by phoE [b0241] or ompF [b0929] or ompN [b1377] or ompC [b2215].
- Xanthosine [periplasm] -> Xanthosine [extracellular space]. xanthosine transport via diffusion (extracellular to periplasm), encoded by phoE [b0241] or ompF [b0929] or ompN [b1377] or ompC [b2215].
- D-Xylose [extracellular space] -> D-Xylose [periplasm]. D-xylose transport via diffusion (extracellular to periplasm), encoded by phoE [b0241] or ompF [b0929] or ompN [b1377] or ompC [b2215].
- Zinc [extracellular space] -> Zinc [periplasm]. zinc (Zn+2) transport via diffusion (extracellular to periplasm), encoded by phoE [b0241] or ompF [b0929] or ompN [b1377] or ompC [b2215].

Genes: phoE, ompF, ompN, ompC, ompA, ompL, ompG